Tyrosine, Tryptophan, and Phenylalanine Metabolism in Neisseria meningitidis MC58
Subsystem of EMBL GEMs Neisseria meningitidis MC58, a genome-scale metabolic model of Neisseria meningitidis MC58. It holds 20 reactions and 19 genes.
The model file names no subsystems; reactions are grouped by the subsystem or pathway that their identifiers have in BiGG, VMH, KEGG or MetaCyc, so a group may be only a fragment of its pathway.

- D-Erythrose 4-phosphate + H2O + Phosphoenolpyruvate => 2-Dehydro-3-deoxy-D-arabino-heptonate 7-phosphate + Phosphate in the cytosol. 3-deoxy-D-arabino-heptulosonate 7-phosphate synthetase (EC 2.5.1.54), encoded by NP_273357.1 or NP_274696.1.
- 2-Dehydro-3-deoxy-D-arabino-heptonate 7-phosphate => 3-Dehydroquinate + Phosphate in the cytosol. 3-dehydroquinate synthase (EC 4.2.3.4), encoded by NP_274811.1.
- 3-Dehydroquinate => 3-Dehydroshikimate + H2O in the cytosol. 3-dehydroquinate dehydratase, irreversible (EC 4.2.1.10), encoded by NP_274458.1.
- 3-Dehydroshikimate + H+ + NADPH <=> NADP+ + Shikimate in the cytosol. Shikimate dehydrogenase (EC 1.1.1.282), encoded by NP_273407.1.
- ATP + Shikimate => ADP + H+ + Shikimate 5-phosphate in the cytosol. Shikimate kinase (EC 2.7.1.71), encoded by NP_274810.1.
- Phosphoenolpyruvate + Shikimate 5-phosphate <=> 5-O-(1-Carboxyvinyl)-3-phosphoshikimate + Phosphate in the cytosol. 3-phosphoshikimate 1-carboxyvinyltransferase (EC 2.5.1.19), encoded by NP_273488.1 or NP_274444.1.
- 5-O-(1-Carboxyvinyl)-3-phosphoshikimate => Chorismate + Phosphate in the cytosol. Chorismate synthase (EC 4.2.3.5), encoded by NP_274684.1.
- Chorismate + L-Glutamine => Anthranilate + L-Glutamate + H+ + Pyruvate in the cytosol. Anthranilate synthase (EC 4.1.3.27), encoded by NP_274004.1 and NP_274055.1.
- Anthranilate + 5-Phospho-alpha-D-ribose 1-diphosphate => Diphosphate + N-(5-Phospho-D-ribosyl)anthranilate in the cytosol. Anthranilate phosphoribosyltransferase (EC 2.4.2.18), encoded by NP_274005.1.
- N-(5-Phospho-D-ribosyl)anthranilate => 1-(2-Carboxyphenylamino)-1-deoxy-D-ribulose 5-phosphate in the cytosol. Phosphoribosylanthranilate isomerase (irreversible) (EC 5.3.1.24), encoded by NP_273730.1.
- 1-(2-Carboxyphenylamino)-1-deoxy-D-ribulose 5-phosphate + H+ => C'-(3-Indolyl)-glycerol 3-phosphate + CO2 + H2O in the cytosol. Indole-3-glycerol-phosphate synthase (EC 4.1.1.48), encoded by NP_273331.1.
- C'-(3-Indolyl)-glycerol 3-phosphate + L-Serine => Glyceraldehyde 3-phosphate + H2O + L-Tryptophan in the cytosol. Tryptophan synthase (indoleglycerol phosphate) (EC 4.2.1.20), encoded by NP_273720.1 and NP_273741.1.
- C'-(3-Indolyl)-glycerol 3-phosphate => Glyceraldehyde 3-phosphate + Indole in the cytosol. Tryptophan synthase (indoleglycerol phosphate) (EC 4.2.1.20), encoded by NP_273720.1.
- Indole + L-Serine => H2O + L-Tryptophan in the cytosol. Tryptophan synthase (indole) (EC 4.2.1.20), encoded by NP_273741.1.
- 2-Oxoglutarate + L-Phenylalanine <=> L-Glutamate + Phenylpyruvate in the cytosol. Phenylalanine transaminase (EC 2.6.1.9), encoded by NP_273585.1 or NP_274682.1.
- 2-Oxoglutarate + L-Tyrosine <=> 3-(4-Hydroxyphenyl)pyruvate + L-Glutamate in the cytosol. Tyrosine transaminase (EC 2.6.1.1, 2.6.1.5, 2.6.1.57), encoded by NP_273585.1 or NP_274682.1.
- Chorismate => Prephenate in the cytosol. Chorismate mutase (EC 5.4.99.5), encoded by NP_273493.1.
- NAD+ + Prephenate => 3-(4-Hydroxyphenyl)pyruvate + CO2 + NADH in the cytosol. Prephenate dehydrogenase (EC 1.3.1.12), encoded by NP_273488.1.
- H+ + Prephenate => CO2 + H2O + Phenylpyruvate in the cytosol. Prephenate dehydratase (EC 4.2.1.91), encoded by NP_273493.1.
- H+ + Indolepyruvate <=> CO2 + Indole 3 acetaldehyde in the cytosol. Indole 3 pyruvate decarboxylase (EC 4.1.1.74), no gene assigned.